Eubacterium_5 (cgj-tang/MAMBO_MCMC_run): Pyrimidine metabolism
Organism: an organism or community that the file does not name
31 reactions and 27 genes.
The model file names no subsystems; reactions are grouped by the subsystem or pathway that their identifiers have in BiGG, VMH, KEGG or MetaCyc, so a group may be only a fragment of its pathway.

1. 2',3'-Cyclic CMP 3'-nucleotidohydrolase (rxn02762_c0), EC 3.1.4.16
   H2O + 2',3'-Cyclic CMP → 3'-CMP  (cytosol_0)
   Genes: kb|g.1781.peg.1004

2. ATP:nucleoside-diphosphate phosphatransferase (rxn00117_c0), EC 2.7.4.6
   ATP + UDP ⇌ ADP + UTP  (cytosol_0)
   Genes: kb|g.1781.peg.849

3. UTP:ammonia ligase(ADP-forming) (rxn00410_c0), EC 6.3.4.2
   ATP + NH3 + UTP ⇌ ADP + Phosphate + CTP + 2 H+  (cytosol_0)
   Genes: kb|g.1781.peg.177

4. ATP:nucleoside-diphosphate phosphatransferase (rxn00409_c0), EC 2.7.4.6
   ATP + CDP ⇌ ADP + CTP  (cytosol_0)
   Genes: kb|g.1781.peg.849

5. UTP:ammonia ligase(ADP-forming) (rxn00412_c0), EC 6.3.4.2
   H2O + ATP + L-Glutamine + UTP → ADP + Phosphate + L-Glutamate + CTP + 2 H+  (cytosol_0)
   Genes: kb|g.1781.peg.177

6. ATP:thymidine 5'-phosphotransferase (rxn01143_c0), EC 2.7.1.21
   ATP + Thymidine ⇌ ADP + dTMP  (cytosol_0)
   Genes: kb|g.1781.peg.411

7. ATP:dTMP phosphotransferase (rxn01513_c0), EC 2.7.4.12, 2.7.4.13, 2.7.4.9
   ATP + dTMP ⇌ ADP + dTDP  (cytosol_0)
   Genes: kb|g.1781.peg.448

8. ATP:nucleoside-diphosphate phosphatransferase (rxn01512_c0), EC 2.7.4.6
   ATP + dTDP ⇌ ADP + TTP  (cytosol_0)
   Genes: kb|g.1781.peg.849

9. ATP:CMP phosphotransferase (rxn01219_c0), EC 2.7.4.14, 2.7.4.25
   ATP + dCMP ⇌ ADP + dCDP  (cytosol_0)
   Genes: kb|g.1781.peg.1439

10. ATP:nucleoside-diphosphate phosphatransferase (rxn01673_c0), EC 2.7.4.6
   ATP + dCDP ⇌ ADP + dCTP  (cytosol_0)
   Genes: kb|g.1781.peg.849

11. (S)-Dihydroorotate:oxygen oxidoreductase (rxn01360_c0), EC 1.3.3.1, 1.3.98.1
   O2 + S-Dihydroorotate → H2O2 + Orotate  (cytosol_0)
   Genes: kb|g.1781.peg.1065

12. Orotidine-5'-phosphate:pyrophosphate phosphoribosyltransferase (rxn01362_c0), EC 2.4.2.10
   PRPP + Orotate → PPi + Orotidylic acid  (cytosol_0)
   Genes: kb|g.1781.peg.99

13. ATP:CMP phosphotransferase (rxn00364_c0), EC 2.7.4.14, 2.7.4.25
   ATP + CMP ⇌ ADP + CDP  (cytosol_0)
   Genes: kb|g.1781.peg.1439

14. 2'-Deoxycytidine diphosphate:oxidized-thioredoxin 2'-oxidoreductase (rxn06076_c0), EC 1.17.4.1
   CDP + trdrd → H2O + dCDP + trdox  (cytosol_0)
   Genes: (kb|g.1781.peg.1297) or (kb|g.1781.peg.1387)

15. TRDR (rxn05289_c0), EC 1.6.4.5, 1.8.1.9
   NADPH + H+ + trdox ⇌ NADP + trdrd  (cytosol_0)
   Genes: (kb|g.1781.peg.672) or (kb|g.1781.peg.800) or (kb|g.1781.peg.1267)

16. 2'-Deoxyuridine 5'-diphosphate:oxidized-thioredoxin (rxn06075_c0), EC 1.17.4.1
   UDP + trdrd → H2O + dUDP + trdox  (cytosol_0)
   Genes: (kb|g.1781.peg.1297) or (kb|g.1781.peg.1387)

17. ATP:nucleoside-diphosphate phosphatransferase (rxn01678_c0), EC 2.7.4.6
   ATP + dUDP ⇌ ADP + dUTP  (cytosol_0)
   Genes: kb|g.1781.peg.849

18. dUTP nucleotidohydrolase (rxn01519_c0), EC 3.6.1.19, 3.6.1.23
   H2O + dUTP → PPi + dUMP  (cytosol_0)
   Genes: kb|g.1781.peg.838

19. ATP:deoxyuridine 5'-phosphotransferase (rxn01518_c0), EC 2.7.1.21
   ATP + Deoxyuridine ⇌ ADP + dUMP  (cytosol_0)
   Genes: kb|g.1781.peg.411

20. 5,10-Methylenetetrahydrofolate:dUMP C-methyltransferase (rxn01520_c0), EC 2.1.1.45
   5-10-Methylenetetrahydrofolate + dUMP → dTMP + Dihydrofolate  (cytosol_0)
   Genes: kb|g.1781.peg.267

21. 5'-nucleotidase (dUMP) (rxn01521_c0), EC 3.1.3.5
   H2O + dUMP → Phosphate + H+ + Deoxyuridine  (cytosol_0)
   Genes: kb|g.1781.peg.1128

22. deoxyuridine:orthophosphate 2-deoxy-D-ribosyltransferase (rxn01799_c0), EC 2.4.2.1, 2.4.2.23, 2.4.2.3
   Phosphate + H+ + Deoxyuridine ⇌ Uracil + deoxyribose-1-phosphate  (cytosol_0)
   Genes: kb|g.1781.peg.109

23. UMP:pyrophosphate phosphoribosyltransferase (rxn00711_c0), EC 2.4.2.9
   Uracil + PRPP → PPi + UMP  (cytosol_0)
   Genes: (kb|g.1781.peg.1302) and (kb|g.1781.peg.1302)

24. UDPglucose pyrophosphohydrolase (rxn00212_c0), EC 3.6.1.45, 3.6.1.8, 3.6.1.9
   Glucose-1-phosphate + UMP → H2O + UDP-glucose  (cytosol_0)
   Genes: unknown gene

25. Uracil hydro-lyase (adding D-ribose 5-phosphate) (rxn00776_c0), EC 3.2.-.-, 4.2.1.70
   Uracil + ribose-5-phosphate → H2O + Pseudouridine 5'-phosphate  (cytosol_0)
   Genes: (unknown gene and (kb|g.1781.peg.689)) or unknown genes and (kb|g.1781.peg.493) and unknown gene and (kb|g.1781.peg.940))

26. 2',3'-Cyclic UMP 3'-nucleotidohydrolase (rxn02522_c0), EC 3.1.4.16
   H2O + 2',3'-Cyclic UMP → 3'-UMP  (cytosol_0)
   Genes: kb|g.1781.peg.1004

27. (S)-Dihydroorotate amidohydrolase (rxn01465_c0), EC 3.5.2.3
   H2O + S-Dihydroorotate ⇌ H+ + N-Carbamoyl-L-aspartate  (cytosol_0)
   Genes: (kb|g.1781.peg.693) or (kb|g.1781.peg.477)

28. Carbon-dioxide:L-glutamine amido-ligase (ADP-forming, (rxn00414_c0), EC 6.3.5.5
   H2O + 2 ATP + L-Glutamine + H2CO3 → 2 ADP + Phosphate + L-Glutamate + H+ + Carbamoylphosphate  (cytosol_0)
   Genes: (kb|g.1781.peg.1692) and (kb|g.1781.peg.1369)

29. Carbamoyl-phosphate:L-aspartate carbamoyltransferase (rxn01018_c0), EC 2.1.3.2
   L-Aspartate + Carbamoylphosphate → Phosphate + 2 H+ + N-Carbamoyl-L-aspartate  (cytosol_0)
   Genes: kb|g.1781.peg.1000

30. dCMP aminohydrolase (rxn01217_c0), EC 3.5.4.12
   H2O + H+ + dCMP → NH3 + dUMP  (cytosol_0)
   Genes: kb|g.1781.peg.1525

31. ITP:cytidine 5'-phosphotransferase (rxn00707_c0), EC 2.7.1.48
   ITP + Cytidine ⇌ CMP + IDP  (cytosol_0)
   Genes: kb|g.1781.peg.1439

Genes: kb|g.1781.peg.849, kb|g.1781.peg.1000, kb|g.1781.peg.411, kb|g.1781.peg.1004, kb|g.1781.peg.838, kb|g.1781.peg.1439, kb|g.1781.peg.177, kb|g.1781.peg.1302, kb|g.1781.peg.689, kb|g.1781.peg.493, kb|g.1781.peg.940, kb|g.1781.peg.1065, kb|g.1781.peg.448, kb|g.1781.peg.267, kb|g.1781.peg.693, kb|g.1781.peg.477, kb|g.1781.peg.1297, kb|g.1781.peg.1387, kb|g.1781.peg.1128, kb|g.1781.peg.1692, kb|g.1781.peg.1369, kb|g.1781.peg.1525, kb|g.1781.peg.672, kb|g.1781.peg.800, kb|g.1781.peg.1267, kb|g.1781.peg.99, kb|g.1781.peg.109